2702.152 (emmamglass/bacterialvaginosis_interactions): Nitrogen metabolism
Organism: Gardnerella vaginalis
3 reactions and 5 genes.
The model file names no subsystems; reactions are grouped by the subsystem or pathway that their identifiers have in BiGG, VMH, KEGG or MetaCyc, so a group may be only a fragment of its pathway.
Gene identifiers with a prefix, such as gvg:HMPREF0421_20757, appear to be sequence matches in KEGG and can belong to other species.

reaction | equation | compartment | EC | gene rule | PMID
rxn01016_c: ATP:carbamate phosphotransferase | Carbamate + ATP <=> ADP + Carbamoylphosphate | cytosol | 2.7.2.2 | gvg:HMPREF0421_20757 or haxi:HAALTHF_04080n or gvg:HMPREF0421_20758 | -
rxn06874_c: reduced ferredoxin:dinitrogen oxidoreductase (ATP-hydrolysing) | N2 + 16 H2O + 16 ATP + 8 Reducedferredoxin <=> H2 + 16 ADP + 16 Phosphate + 2 NH3 + 6 H+ + 8 Oxidizedferredoxin | cytosol | 1.18.6.1 | cyp:PCC8801_1785 | -
rxn14028_c: ammonium-hydroxide:NADP+ oxidoreductase | Nitrite + 3 NADH + 4 H+ => NH4OH + H2O + 3 NAD | cytosol | 1.7.1.4 | mah:MEALZ_2286 | -

Genes: gvg:HMPREF0421_20757, haxi:HAALTHF_04080n, gvg:HMPREF0421_20758, cyp:PCC8801_1785, mah:MEALZ_2286